Path2Models BMID000000141835: Ether lipid metabolism
Organism: Gallibacterium anatis (strain UMN179)
4 reactions and 1 gene.
The model assigns no subsystems; reactions are grouped by the KEGG pathway of their KEGG reaction, so a group may be only a fragment of its pathway. Arrows are two-way because the pipeline did not curate directions.

1. Plasmanylcholine 2-acylhydrolase, EC 3.1.1.4
   1-alkyl-sn-glycero-3-phosphocholine + fatty acid anion <=> 2-acyl-1-alkyl-sn-glycero-3-phosphocholine + H2O  (intracellular)
   Genes: UMN179_01529

2. Acyl-CoA:1-alkyl-sn-glycero-3-phosphocholine O-acyltransferase, EC 2.3.1.23, 2.3.1.63
   1-alkyl-sn-glycero-3-phosphocholine + acyl-CoA <=> CoA + 2-acyl-1-alkyl-sn-glycero-3-phosphocholine  (intracellular)
   Genes: UMN179_01529

3. Plasmenylethanolamine 2-acylhydrolase, EC 3.1.1.4
   1-(alk-1-enyl)-sn-glycero-3-phosphoethanolamine + fatty acid anion <=> 1-(alk-1-enyl)-2-acyl-sn-glycero-3-phosphoethanolamine + H2O  (intracellular)
   Genes: UMN179_01529

4. Acyl-CoA:1-alkenylglycerophosphoethanolamine O-acyltransferase, EC 2.3.1.121
   CoA + 1-(alk-1-enyl)-2-acyl-sn-glycero-3-phosphoethanolamine <=> acyl-CoA + 1-(alk-1-enyl)-sn-glycero-3-phosphoethanolamine  (intracellular)
   Genes: UMN179_01529